Purine metabolism - Bacillus sp. Pc3
KEGG pathway bacp00230
Organism: Bacillus sp. Pc3 (Prokaryotes > Bacteria > Bacilli > Bacillus)
Genes are placed on KEGG's reference pathway by orthology. The organism may not use every step.
Class: Metabolism > Nucleotide metabolism

[De novo purine biosynthesis, PRPP + glutamine => IMP (module M00048, complete in this genome)]
(1) 5-Phospho-alpha-D-ribose 1-diphosphate + L-Glutamine => 5-Phosphoribosylamine. 5-Phosphoribosylamine + Diphosphate + L-Glutamate <=> L-Glutamine + 5-Phospho-alpha-D-ribose 1-diphosphate + H2O (R01072, EC 2.4.2.14). Catalysed by amidophosphoribosyltransferase: SB24_06415.
(2) 5-Phosphoribosylamine => 5'-Phosphoribosylglycinamide. ATP + 5-Phosphoribosylamine + Glycine <=> ADP + Orthophosphate + 5'-Phosphoribosylglycinamide (R04144, EC 6.3.4.13). Catalysed by phosphoribosylamine---glycine ligase: SB24_06395.
(3) 5'-Phosphoribosylglycinamide => 5'-Phosphoribosyl-N-formylglycinamide. 10-Formyltetrahydrofolate + 5'-Phosphoribosylglycinamide <=> Tetrahydrofolate + 5'-Phosphoribosyl-N-formylglycinamide (R04325, EC 2.1.2.2). Catalysed by phosphoribosylglycinamide formyltransferase 1: SB24_06405. Alternatively: Formate + ATP + 5'-Phosphoribosylglycinamide <=> ADP + Orthophosphate + 5'-Phosphoribosyl-N-formylglycinamide (R06974, EC 6.3.1.21). Catalysed by phosphoribosylglycinamide formyltransferase 2: purT (SB24_08460).
(4) 5'-Phosphoribosyl-N-formylglycinamide => 2-(Formamido)-N1-(5'-phosphoribosyl)acetamidine. ATP + 5'-Phosphoribosyl-N-formylglycinamide + L-Glutamine + H2O <=> ADP + Orthophosphate + 2-(Formamido)-N1-(5'-phosphoribosyl)acetamidine + L-Glutamate (R04463, EC 6.3.5.3). Catalysed by phosphoribosylformylglycinamidine synthase subunit PurS: SB24_06430; phosphoribosylformylglycinamidine synthase subunit PurQ / glutaminase: SB24_06425; phosphoribosylformylglycinamidine synthase subunit PurL: SB24_06420.
(5) 2-(Formamido)-N1-(5'-phosphoribosyl)acetamidine => Aminoimidazole ribotide. ATP + 2-(Formamido)-N1-(5'-phosphoribosyl)acetamidine <=> ADP + Orthophosphate + Aminoimidazole ribotide (R04208, EC 6.3.3.1). Catalysed by phosphoribosylformylglycinamidine cyclo-ligase: SB24_06410.
(6) Aminoimidazole ribotide => 5-Carboxyamino-1-(5-phospho-D-ribosyl)imidazole. ATP + Aminoimidazole ribotide + HCO3- <=> ADP + Orthophosphate + 5-Carboxyamino-1-(5-phospho-D-ribosyl)imidazole (R07404, EC 6.3.4.18). Catalysed by 5-(carboxyamino)imidazole ribonucleotide synthase: SB24_06445.
(7) 5-Carboxyamino-1-(5-phospho-D-ribosyl)imidazole <=> 1-(5-Phospho-D-ribosyl)-5-amino-4-imidazolecarboxylate (R07405, EC 5.4.99.18). Catalysed by 5-(carboxyamino)imidazole ribonucleotide mutase: SB24_06450.
(8) 1-(5-Phospho-D-ribosyl)-5-amino-4-imidazolecarboxylate <=> 1-(5'-Phosphoribosyl)-5-amino-4-(N-succinocarboxamide)-imidazole. ATP + 1-(5-Phospho-D-ribosyl)-5-amino-4-imidazolecarboxylate + L-Aspartate <=> ADP + Orthophosphate + 1-(5'-Phosphoribosyl)-5-amino-4-(N-succinocarboxamide)-imidazole (R04591, EC 6.3.2.6). Catalysed by phosphoribosylaminoimidazole-succinocarboxamide synthase: SB24_06435.
(9) 1-(5'-Phosphoribosyl)-5-amino-4-(N-succinocarboxamide)-imidazole <=> 1-(5'-Phosphoribosyl)-5-amino-4-imidazolecarboxamide. 1-(5'-Phosphoribosyl)-5-amino-4-(N-succinocarboxamide)-imidazole <=> Fumarate + 1-(5'-Phosphoribosyl)-5-amino-4-imidazolecarboxamide (R04559, EC 4.3.2.2). Catalysed by adenylosuccinate lyase: SB24_06440.
(10) 1-(5'-Phosphoribosyl)-5-amino-4-imidazolecarboxamide => 1-(5'-Phosphoribosyl)-5-formamido-4-imidazolecarboxamide. 10-Formyltetrahydrofolate + 1-(5'-Phosphoribosyl)-5-amino-4-imidazolecarboxamide <=> Tetrahydrofolate + 1-(5'-Phosphoribosyl)-5-formamido-4-imidazolecarboxamide (R04560, EC 2.1.2.3). Catalysed by phosphoribosylaminoimidazolecarboxamide formyltransferase / IMP cyclohydrolase: purH (SB24_06400).
(11) 1-(5'-Phosphoribosyl)-5-formamido-4-imidazolecarboxamide <=> IMP. IMP + H2O <=> 1-(5'-Phosphoribosyl)-5-formamido-4-imidazolecarboxamide (R01127, EC 3.5.4.10). Catalysed by phosphoribosylaminoimidazolecarboxamide formyltransferase / IMP cyclohydrolase: purH.

[Guanine ribonucleotide biosynthesis, IMP => GDP,GTP (module M00050, complete in this genome)]
(1) IMP => Xanthosine 5'-phosphate. IMP + NAD+ + H2O <=> Xanthosine 5'-phosphate + NADH + H+ (R01130, EC 1.1.1.205). Catalysed by IMP dehydrogenase: SB24_09675.
(2) Xanthosine 5'-phosphate => GMP. ATP + Xanthosine 5'-phosphate + Ammonia <=> AMP + Diphosphate + GMP (R01230, EC 6.3.5.2). Catalysed by GMP synthase (glutamine-hydrolysing): SB24_06495. Alternatively: ATP + Xanthosine 5'-phosphate + L-Glutamine + H2O <=> AMP + Diphosphate + GMP + L-Glutamate (R01231, EC 6.3.5.2). Catalysed by GMP synthase (glutamine-hydrolysing): SB24_06495.
(3) GMP <=> GDP. ATP + GMP <=> ADP + GDP (R00332, EC 2.7.4.8). Catalysed by guanylate kinase: SB24_01950.
(4) GDP <=> GTP. ATP + GDP <=> ADP + GTP (R00330, EC 2.7.4.6). Catalysed by nucleoside-diphosphate kinase: SB24_18270.

[Adenine ribonucleotide biosynthesis, IMP => ADP,ATP (module M00049, complete in this genome)]
(1) IMP => N6-(1,2-Dicarboxyethyl)-AMP. GTP + IMP + L-Aspartate <=> GDP + Orthophosphate + N6-(1,2-Dicarboxyethyl)-AMP (R01135, EC 6.3.4.4). Catalysed by adenylosuccinate synthase: SB24_10055.
(2) N6-(1,2-Dicarboxyethyl)-AMP => AMP. N6-(1,2-Dicarboxyethyl)-AMP <=> Fumarate + AMP (R01083, EC 4.3.2.2). Catalysed by adenylosuccinate lyase: SB24_06440.
(3) AMP <=> ADP. ATP + AMP <=> 2 ADP (R00127, EC 2.7.4.3). Catalysed by adenylate kinase: SB24_08935.
(4) ADP <=> ATP. ATP + NDP <=> ADP + Nucleoside triphosphate (R00331, EC 2.7.4.6). Catalysed by nucleoside-diphosphate kinase: SB24_18270.

[Deoxyribonucleotide biosynthesis, ADP/GDP/CDP/UDP => dATP/dGTP/dCTP/dUTP (module M00053, complete in this genome)]
(1) ADP => dADP. dADP + Thioredoxin disulfide + H2O <=> Thioredoxin + ADP (R02017, EC 1.17.4.1). Catalysed by ribonucleoside-diphosphate reductase alpha chain: SB24_01085; ribonucleoside-diphosphate reductase beta chain: SB24_01080.
(2) dADP <=> dATP. ATP + dADP <=> ADP + dATP (R01137, EC 2.7.4.6). Catalysed by nucleoside-diphosphate kinase: SB24_18270.
(3) New starting compound: GDP => dGDP. dGDP + Thioredoxin disulfide + H2O <=> GDP + Thioredoxin (R02019, EC 1.17.4.1). Catalysed by ribonucleoside-diphosphate reductase alpha chain: SB24_01085; ribonucleoside-diphosphate reductase beta chain: SB24_01080.
(4) dGDP <=> dGTP. ATP + dGDP <=> ADP + dGTP (R01857, EC 2.7.4.6). Catalysed by nucleoside-diphosphate kinase: SB24_18270.
(5) New starting compound: CDP => dCDP. dCDP + Thioredoxin disulfide + H2O <=> Thioredoxin + CDP (R02024, EC 1.17.4.1). Catalysed by ribonucleoside-diphosphate reductase alpha chain: SB24_01085; ribonucleoside-diphosphate reductase beta chain: SB24_01080.
(6) dCDP => dCTP. ATP + dCDP <=> ADP + dCTP (R02326, EC 2.7.4.6). Catalysed by nucleoside-diphosphate kinase: SB24_18270.
(7) New starting compound: UDP => dUDP. dUDP + Thioredoxin disulfide + H2O <=> Thioredoxin + UDP (R02018, EC 1.17.4.1). Catalysed by ribonucleoside-diphosphate reductase alpha chain: SB24_01085; ribonucleoside-diphosphate reductase beta chain: SB24_01080.
(8) dUDP => dUTP. ATP + dUDP <=> ADP + dUTP (R02331, EC 2.7.4.6). Catalysed by nucleoside-diphosphate kinase: SB24_18270.

[Adenine ribonucleotide degradation, AMP => Urate (module M00958, partly present)]
(1) AMP => IMP. Reaction R00181. No gene is listed for this step.
(2) IMP => Inosine. IMP + H2O <=> Inosine + Orthophosphate (R01126, EC 3.1.3.5). Catalysed by 5'-nucleotidase: SB24_05155, SB24_13995; 2',3'-cyclic-nucleotide 2'-phosphodiesterase / 3'-nucleotidase / 5'-nucleotidase: cpdB (SB24_05890).
(3) From the substrate of step 1: AMP => Adenosine. AMP + H2O <=> Adenosine + Orthophosphate (R00183, EC 3.1.3.5). Catalysed by 5'-nucleotidase: SB24_05155, SB24_13995; 2',3'-cyclic-nucleotide 2'-phosphodiesterase / 3'-nucleotidase / 5'-nucleotidase: cpdB.
(4) Adenosine => Inosine. Adenosine + H2O <=> Inosine + Ammonia (R01560, EC 3.5.4.4). Catalysed by purine-nucleoside/S-methyl-5'-thioadenosine phosphorylase / adenosine deaminase: SB24_02105.
(5) Inosine <=> Hypoxanthine. Inosine + Orthophosphate <=> Hypoxanthine + alpha-D-Ribose 1-phosphate (R01863, EC 2.4.2.1). Catalysed by purine-nucleoside phosphorylase: SB24_17925; purine-nucleoside phosphorylase: SB24_18980; purine-nucleoside/S-methyl-5'-thioadenosine phosphorylase / adenosine deaminase: SB24_02105.
(6) Hypoxanthine => Xanthine. Reaction R01768 or R01769. No gene is listed for this step.
(7) Xanthine => Urate. Reaction R02103 or R02107. No gene is listed for this step.

[Guanine ribonucleotide degradation, GMP => Urate (module M00959, partly present)]
(1) GMP => Guanosine. GMP + H2O <=> Guanosine + Orthophosphate (R01227, EC 3.1.3.5). Catalysed by 5'-nucleotidase: SB24_05155, SB24_13995; 2',3'-cyclic-nucleotide 2'-phosphodiesterase / 3'-nucleotidase / 5'-nucleotidase: cpdB.
(2) Guanosine <=> Guanine. Guanosine + Orthophosphate <=> Guanine + alpha-D-Ribose 1-phosphate (R02147, EC 2.4.2.1). Catalysed by purine-nucleoside phosphorylase: SB24_17925; purine-nucleoside phosphorylase: SB24_18980; purine-nucleoside/S-methyl-5'-thioadenosine phosphorylase / adenosine deaminase: SB24_02105.
(3) Guanine => Xanthine. Reaction R01676. No gene is listed for this step.
(4) Xanthine => Urate. Reaction R02103 or R02107. No gene is listed for this step.

[Further reactions]
* (S)-Allantoin <=> Allantoate. (S)-Allantoin + H2O <=> Allantoate (R02425, EC 3.5.2.5). Catalysed by allantoinase: SB24_13975.
* D-Ribose 5-phosphate => 5-Phospho-alpha-D-ribose 1-diphosphate. ATP + D-Ribose 5-phosphate <=> AMP + 5-Phospho-alpha-D-ribose 1-diphosphate (R01049, EC 2.7.6.1). Catalysed by ribose-phosphate pyrophosphokinase: SB24_09440.
* 1-(5'-Phosphoribosyl)-5-amino-4-imidazolecarboxamide <=> 5-Amino-4-imidazolecarboxyamide. 1-(5'-Phosphoribosyl)-5-amino-4-imidazolecarboxamide + Diphosphate <=> 5-Amino-4-imidazolecarboxyamide + 5-Phospho-alpha-D-ribose 1-diphosphate (R04378, EC 2.4.2.7). Catalysed by adenine phosphoribosyltransferase: SB24_16340.
* Adenine => Hypoxanthine. Adenine + H2O <=> Hypoxanthine + Ammonia (R01244, EC 3.5.4.2). Catalysed by adenine deaminase: SB24_06385, SB24_02565.
* Hypoxanthine => IMP. IMP + Diphosphate <=> Hypoxanthine + 5-Phospho-alpha-D-ribose 1-diphosphate (R01132, EC 2.4.2.8). Catalysed by hypoxanthine phosphoribosyltransferase: SB24_09345.
* Adenine <=> Deoxyadenosine. Deoxyadenosine + Orthophosphate <=> Adenine + 2-Deoxy-D-ribose 1-phosphate (R02557, EC 2.4.2.1). Catalysed by purine-nucleoside phosphorylase: SB24_17925; purine-nucleoside phosphorylase: SB24_18980.
* Deoxyadenosine => dAMP. ATP + Deoxyadenosine <=> ADP + dAMP (R02089, EC 2.7.1.76). Catalysed by deoxyadenosine/deoxycytidine kinase: SB24_09640.
* dAMP <=> dADP. ATP + dAMP <=> ADP + dADP (R01547, EC 2.7.4.3). Catalysed by adenylate kinase: SB24_08935.
* dAMP <=> Deoxyadenosine. dAMP + H2O <=> Deoxyadenosine + Orthophosphate (R02088, EC 3.1.3.5). Catalysed by 5'-nucleotidase: SB24_05155, SB24_13995; 2',3'-cyclic-nucleotide 2'-phosphodiesterase / 3'-nucleotidase / 5'-nucleotidase: cpdB.
* Deoxyinosine <=> Hypoxanthine. Deoxyinosine + Orthophosphate <=> Hypoxanthine + 2-Deoxy-D-ribose 1-phosphate (R02748, EC 2.4.2.1). Catalysed by purine-nucleoside phosphorylase: SB24_17925; purine-nucleoside phosphorylase: SB24_18980.
* AMP <=> Adenine. AMP + Diphosphate <=> Adenine + 5-Phospho-alpha-D-ribose 1-diphosphate (R00190, EC 2.4.2.7). Catalysed by adenine phosphoribosyltransferase: SB24_16340.
* Adenosine <=> Adenine. Adenosine + Orthophosphate <=> Adenine + alpha-D-Ribose 1-phosphate (R01561, EC 2.4.2.1). Catalysed by purine-nucleoside phosphorylase: SB24_17925; purine-nucleoside phosphorylase: SB24_18980; purine-nucleoside/S-methyl-5'-thioadenosine phosphorylase / adenosine deaminase: SB24_02105.
* Xanthine => Xanthosine 5'-phosphate. Xanthosine 5'-phosphate + Diphosphate <=> Xanthine + 5-Phospho-alpha-D-ribose 1-diphosphate (R02142, EC 2.4.2.22, 2.4.2.8). Catalysed by hypoxanthine phosphoribosyltransferase: SB24_09345; xanthine phosphoribosyltransferase: SB24_18565.
* Xanthosine 5'-phosphate => Xanthosine. Xanthosine 5'-phosphate + H2O <=> Xanthosine + Orthophosphate (R02719, EC 3.1.3.5). Catalysed by 5'-nucleotidase: SB24_05155, SB24_13995; 2',3'-cyclic-nucleotide 2'-phosphodiesterase / 3'-nucleotidase / 5'-nucleotidase: cpdB.
* Xanthosine <=> Xanthine. Xanthosine + Orthophosphate <=> Xanthine + alpha-D-Ribose 1-phosphate (R02297, EC 2.4.2.1). Catalysed by purine-nucleoside phosphorylase: SB24_17925; purine-nucleoside phosphorylase: SB24_18980.
* Allantoate => (S)-Ureidoglycine. Allantoate + H2O <=> (S)-Ureidoglycine + Ammonia + CO2 (R02423, EC 3.5.3.9). Catalysed by allantoate deiminase: SB24_13945.
* Urea => HCO3- + Ammonia. Urea + 2 H2O <=> HCO3- + 2 Ammonia (R13420, EC 3.5.1.5). Catalysed by urease subunit alpha: ureC (SB24_11795); urease subunit beta: SB24_11790; urease subunit gamma: SB24_11785.
* Oxamate => Oxalate + Ammonia. Oxamate + H2O <=> Oxalate + Ammonia (R11617, EC 3.5.1.126). Catalysed by oxamate amidohydrolase: SB24_12070.
* (S)-Ureidoglycine => Glycine + Oxalureate. (S)-Ureidoglycine + Glyoxylate <=> Glycine + Oxalureate (R10908, EC 2.6.1.112). Catalysed by (S)-ureidoglycine---glyoxylate transaminase: SB24_13950.
* GMP => IMP. IMP + Ammonia + NADP+ <=> GMP + NADPH + H+ (R01134, EC 1.7.1.7). Catalysed by GMP reductase: SB24_14140.
* Guanine => GMP. GMP + Diphosphate <=> Guanine + 5-Phospho-alpha-D-ribose 1-diphosphate (R01229, EC 2.4.2.22, 2.4.2.8). Catalysed by hypoxanthine phosphoribosyltransferase: SB24_09345; xanthine phosphoribosyltransferase: SB24_18565.
* dGTP => dGMP. dGTP + H2O <=> dGMP + Diphosphate (R01855, EC 3.6.1.-). Catalysed by XTP/dITP diphosphohydrolase: SB24_15955.
* dGMP <=> Deoxyguanosine. dGMP + H2O <=> Deoxyguanosine + Orthophosphate (R01968, EC 3.1.3.5). Catalysed by 5'-nucleotidase: SB24_05155, SB24_13995; 2',3'-cyclic-nucleotide 2'-phosphodiesterase / 3'-nucleotidase / 5'-nucleotidase: cpdB.
* Deoxyguanosine <=> dGMP. ATP + Deoxyguanosine <=> ADP + dGMP (R01967, EC 2.7.1.113). Catalysed by deoxyguanosine kinase: SB24_09635.
* dGMP <=> dGDP. ATP + dGMP <=> ADP + dGDP (R02090, EC 2.7.4.8). Catalysed by guanylate kinase: SB24_01950.
* N6-Succino-2-amino-2'-deoxyadenylate => dZMP. N6-Succino-2-amino-2'-deoxyadenylate <=> dZMP + Fumarate (R12851, EC 4.3.2.2). Catalysed by adenylosuccinate lyase: SB24_06440.
* dZMP => dZDP. dZMP + ATP <=> dZDP + ADP (R12852, EC 2.7.4.8). Catalysed by guanylate kinase: SB24_01950.
* dZDP => dZTP. dZDP + ATP <=> dZTP + ADP (R12853, EC 2.7.4.6). Catalysed by nucleoside-diphosphate kinase: SB24_18270.
* Deoxyguanosine <=> Guanine. Deoxyguanosine + Orthophosphate <=> Guanine + 2-Deoxy-D-ribose 1-phosphate (R01969, EC 2.4.2.1). Catalysed by purine-nucleoside phosphorylase: SB24_17925; purine-nucleoside phosphorylase: SB24_18980.
* GTP => Guanosine 3'-diphosphate 5'-triphosphate. ATP + GTP <=> AMP + Guanosine 3'-diphosphate 5'-triphosphate (R00429, EC 2.7.6.5). Catalysed by GTP diphosphokinase / guanosine-3',5'-bis(diphosphate) 3'-diphosphatase: SB24_16345; GTP pyrophosphokinase: SB24_10905, SB24_04065.
* Guanosine 3',5'-bis(diphosphate) <=> GDP. Guanosine 3',5'-bis(diphosphate) + H2O <=> GDP + Diphosphate (R00336, EC 3.1.7.2). Catalysed by GTP diphosphokinase / guanosine-3',5'-bis(diphosphate) 3'-diphosphatase: SB24_16345.
* IDP <=> ITP. ATP + IDP <=> ADP + ITP (R00722, EC 2.7.4.6). Catalysed by nucleoside-diphosphate kinase: SB24_18270.
* ITP => IMP. ITP + H2O <=> IMP + Diphosphate (R00720, EC 3.6.1.66). Catalysed by XTP/dITP diphosphohydrolase: SB24_15955.
* ADP-ribose => D-Ribose 5-phosphate. ADP-ribose + H2O <=> AMP + D-Ribose 5-phosphate (R01054, EC 3.6.1.13, 3.6.1.-). Catalysed by ADP-ribose diphosphatase: SB24_17855.
* alpha-D-Ribose 1-phosphate <=> D-Ribose 5-phosphate (R01057, EC 5.4.2.2, 5.4.2.7). Catalysed by phosphoglucomutase: SB24_05095; phosphopentomutase: SB24_17920.
* XTP => Xanthosine 5'-phosphate. XTP + H2O <=> Xanthosine 5'-phosphate + Diphosphate (R02720, EC 3.6.1.66). Catalysed by XTP/dITP diphosphohydrolase: SB24_15955.
* dIDP <=> dITP. ATP + dIDP <=> ADP + dITP (R03530, EC 2.7.4.6). Catalysed by nucleoside-diphosphate kinase: SB24_18270.
* dITP => 2'-Deoxyinosine 5'-phosphate. dITP + H2O <=> 2'-Deoxyinosine 5'-phosphate + Diphosphate (R03531, EC 3.6.1.66). Catalysed by XTP/dITP diphosphohydrolase: SB24_15955.
* 2',3'-Cyclic AMP => 3'-AMP. 2',3'-Cyclic AMP + H2O <=> 3'-AMP (R03537, EC 3.1.4.16). Catalysed by 2',3'-cyclic-nucleotide 2'-phosphodiesterase / 3'-nucleotidase / 5'-nucleotidase: cpdB; 2',3'-cyclic-nucleotide 2'-phosphodiesterase: SB24_01300.
* 3'-AMP => Adenosine. 3'-AMP + H2O <=> Adenosine + Orthophosphate (R01562, EC 3.1.3.6). Catalysed by 2',3'-cyclic-nucleotide 2'-phosphodiesterase / 3'-nucleotidase / 5'-nucleotidase: cpdB.
* 2',3'-Cyclic GMP => Guanosine 3'-phosphate. 2',3'-Cyclic GMP + H2O <=> Guanosine 3'-phosphate (R05135, EC 3.1.4.16). Catalysed by 2',3'-cyclic-nucleotide 2'-phosphodiesterase / 3'-nucleotidase / 5'-nucleotidase: cpdB; 2',3'-cyclic-nucleotide 2'-phosphodiesterase: SB24_01300.
* Guanosine 3'-phosphate => Guanosine. Guanosine 3'-phosphate + H2O <=> Guanosine + Orthophosphate (R02148, EC 3.1.3.6). Catalysed by 2',3'-cyclic-nucleotide 2'-phosphodiesterase / 3'-nucleotidase / 5'-nucleotidase: cpdB.
* Sulfate => Adenylyl sulfate. ATP + Sulfate <=> Diphosphate + Adenylyl sulfate (R00529, EC 2.7.7.4). Catalysed by sulfate adenylyltransferase: sat (SB24_01995).
* Adenylyl sulfate => 3'-Phosphoadenylyl sulfate. ATP + Adenylyl sulfate <=> ADP + 3'-Phosphoadenylyl sulfate (R00509, EC 2.7.1.25). Catalysed by adenylylsulfate kinase: SB24_01990.

[Compounds on the reference map, across all species]
ATP; ADP; CO2; Ammonia; AMP; GDP; Glycine; DNA; GTP; RNA; Glyoxylate; 3'-Phosphoadenylyl sulfate; Adenosine 3',5'-bisphosphate; Sulfate; L-Glutamine; ITP; Urea; IDP; D-Ribose 5-phosphate; 5-Phospho-alpha-D-ribose 1-diphosphate; IMP; dATP; GMP; Adenine; Carbamoyl phosphate; dADP; Oxalate; Adenosine; Adenylyl sulfate; Guanine; Hypoxanthine; dGTP; HCO3-; Inosine; ADP-ribose; Deoxyguanosine; dAMP; dGDP; dGMP; Urate; Xanthine; Guanosine; Allantoate; Deoxyadenosine; 3',5'-Cyclic AMP; (S)-Ureidoglycolate; alpha-D-Ribose 1-phosphate; Xanthosine 5'-phosphate; XTP; Oxalureate; 3',5'-Cyclic GMP; Guanosine 3',5'-bis(diphosphate); P1,P4-Bis(5'-adenosyl)tetraphosphate; P1,P4-Bis(5'-guanosyl) tetraphosphate; dIDP; dITP; 3'-AMP; Oxamate; Xanthosine; (S)-Ureidoglycine; (R)(-)-Allantoin; (S)-Allantoin; 2',3'-Cyclic AMP; N-Formiminoglycine; 5-Phosphoribosylamine; Aminoimidazole ribotide; Adenosine tetraphosphate; Inosine 5'-tetraphosphate; N6-(1,2-Dicarboxyethyl)-AMP; 5'-Phosphoribosylglycinamide; 5-Amino-4-imidazolecarboxyamide; 5'-Phosphoribosyl-N-formylglycinamide; P1,P4-Bis(5'-xanthosyl) tetraphosphate; Guanosine 3'-diphosphate 5'-triphosphate; 2-(Formamido)-N1-(5'-phosphoribosyl)acetamidine; 1-(5'-Phosphoribosyl)-5-amino-4-imidazolecarboxamide; 1-(5'-Phosphoribosyl)-5-formamido-4-imidazolecarboxamide; 1-(5-Phospho-D-ribosyl)-5-amino-4-imidazolecarboxylate; 1-(5'-Phosphoribosyl)-5-amino-4-(N-succinocarboxamide)-imidazole; 5-Aminoimidazole; Deoxyinosine; Urate-3-ribonucleoside; 5-Ureido-4-imidazole carboxylate; 5-Amino-4-imidazole carboxylate; Acetyl adenylate; Guanosine 3'-phosphate; 2',3'-Cyclic GMP; Imidazolone; 2'-Deoxyinosine 5'-phosphate; P1,P3-Bis(5'-adenosyl) triphosphate; 5'-Benzoylphosphoadenosine; 5'-Butyrylphosphoinosine; 5-Hydroxyisourate; 5-Hydroxy-2-oxo-4-ureido-2,5-dihydro-1H-imidazole-5-carboxylate; 5-Carboxyamino-1-(5-phospho-D-ribosyl)imidazole; N6-Succino-2-amino-2'-deoxyadenylate; dZMP; dZDP; dZTP; 8-Hydroxyadenine; 2,8-Dihydroxyadenine

[Modules complete in this genome]
* De novo purine biosynthesis, PRPP + glutamine => IMP (M00048)
* Adenine ribonucleotide biosynthesis, IMP => ADP,ATP (M00049)
* Guanine ribonucleotide biosynthesis, IMP => GDP,GTP (M00050)
* Deoxyribonucleotide biosynthesis, ADP/GDP/CDP/UDP => dATP/dGTP/dCTP/dUTP (M00053)
* PRPP biosynthesis, ribose-5P => PRPP (M00005)

[Related pathways]
* Pentose phosphate pathway; Arginine biosynthesis; Alanine, aspartate and glutamate metabolism; Glycine, serine and threonine metabolism; Histidine metabolism; Glyoxylate and dicarboxylate metabolism; Thiamine metabolism; Riboflavin metabolism; Folate biosynthesis
